One subsystem of GCA_029023865.1 (dienerlab/2026_strain_course), a genome-scale metabolic model of an organism or community that the file does not name: 90 reactions and 15 genes.

1. L-Leucine:2-oxoglutarate aminotransferase, EC 2.6.1.42
   2-Oxoglutarate + L-Leucine <=> L-Glutamate + 4MOP  (cytosol)
   Genes: CP118969_1_1305

2. L-Valine:2-oxoglutarate aminotransferase, EC 2.6.1.42
   2-Oxoglutarate + L-Valine <=> L-Glutamate + 3-Methyl-2-oxobutanoate  (cytosol)
   Genes: CP118969_1_1305

3. L-Isoleucine:2-oxoglutarate aminotransferase, EC 2.6.1.42
   2-Oxoglutarate + L-Isoleucine <=> L-Glutamate + 3MOP  (cytosol)
   Genes: CP118969_1_1305

4. (S)-3-methyl-2-oxopentanoate:NAD+ 2-oxidoreductase (CoA-methylbutanoylating), EC 1.2.1.25
   NAD + CoA + 3MOP => CO2 + NADH + 2-Methylbutyryl-CoA  (cytosol)
   Genes: CP118969_1_61

5. 3-methyl-2-oxobutanoate:NAD+ oxidoreductase (CoA-mehtylpropanoylating), EC 1.2.1.25
   NAD + CoA + 3-Methyl-2-oxobutanoate => CO2 + NADH + Isobutyryl-CoA  (cytosol)
   Genes: CP118969_1_61

6. 4-methyl-2-oxopentanoate:NAD+ oxidoreductase (CoA-mehtylpropanoylating), EC 1.2.1.25
   NAD + CoA + 4MOP => CO2 + NADH + Isovaleryl-CoA  (cytosol)
   Genes: CP118969_1_61

7. Dodecanoyl-[acyl-carrier protein]:malonyl-CoA C-acyltransferase(decarboxylating, oxoacyl- and enoyl-reducing), EC 2.3.1.85, 2.3.1.86
   H+ + NADH + (2E)-Dodecenoyl-[acp] => NAD + Dodecanoyl-ACP  (cytosol)
   Genes: CP118969_1_1143 or CP118969_1_1276 or CP118969_1_1947

8. dodecanoyl-[acyl-carrier-protein]:malonyl-[acyl-carrier-protein] C-acyltransferase (decarboxylating), EC 2.3.1.180
   H+ + Dodecanoyl-ACP + Malonyl-acyl-carrierprotein- => CO2 + 3-oxotetradecanoyl-acp + ACP  (cytosol)
   Genes: CP118969_1_1143 or CP118969_1_1276 or CP118969_1_1733 or CP118969_1_1752 or CP118969_1_1753 or CP118969_1_1756

9. (3R)-3-Hydroxytetradecanoyl-[acyl-carrier-protein]:NADP+ oxidoreductase, EC 2.3.1.85, 2.3.1.86
   NADP + HMA <=> H+ + NADPH + 3-oxotetradecanoyl-acp  (cytosol)
   Genes: CP118969_1_1143 or CP118969_1_1276 or CP118969_1_1753

10. Dodecanoyl-[acyl-carrier-protein] hydrolase, EC 3.1.2.21
   H2O + Dodecanoyl-ACP => H+ + ACP + ddca  (cytosol)
   Genes: CP118969_1_105 or CP118969_1_1143 or CP118969_1_1677 or CP118969_1_1701 or CP118969_1_2240

11. (3R)-3-Hydroxybutanoyl-[acyl-carrier-protein] hydro-lyase, EC 4.2.1.59
   (R)-3-Hydroxybutanoyl-[acyl-carrier protein] => H2O + But-2-enoyl-[acyl-carrier protein]  (cytosol)
   Genes: CP118969_1_1750 or CP118969_1_1948

12. Butyryl-[acyl-carrier protein]:malonyl-CoA C-acyltransferase(decarboxylating, oxoacyl- and enoyl-reducing), EC 2.3.1.85, 2.3.1.86
   H+ + NADH + But-2-enoyl-[acyl-carrier protein] => NAD + Butyryl-ACP  (cytosol)
   Genes: CP118969_1_1143 or CP118969_1_1276 or CP118969_1_1947

13. butyryl-[acyl-carrier protein]:malonyl-[acyl-carrier-protein] C-acyltransferase (decarboxylating), EC 2.3.1.180
   H+ + Butyryl-ACP + Malonyl-acyl-carrierprotein- => CO2 + 3-Oxohexanoyl-[acp] + ACP  (cytosol)
   Genes: CP118969_1_1143 or CP118969_1_1276 or CP118969_1_1733 or CP118969_1_1752 or CP118969_1_1753 or CP118969_1_1756

14. (3R)-3-Hydroxyhexanoyl-[acyl-carrier-protein]:NADP+ oxidoreductase, EC 2.3.1.85, 2.3.1.86
   NADP + D-3-Hydroxyhexanoyl-[acp] <=> H+ + NADPH + 3-Oxohexanoyl-[acp]  (cytosol)
   Genes: CP118969_1_1143 or CP118969_1_1276 or CP118969_1_1753

15. Butyryl-[acyl-carrier protein]:malonyl-CoA C-acyltransferase(decarboxylating, oxoacyl- and enoyl-reducing and thioester-hydrolysing), EC 1.3.1.10, 1.3.1.104, 1.3.1.39
   H+ + NADPH + But-2-enoyl-[acyl-carrier protein] => NADP + Butyryl-ACP  (cytosol)
   Genes: CP118969_1_1947

16. 3-hydroxyacyl-[acyl-carrier-protein] dehydratase (n-C4:0), EC 4.2.1.59
   (R)-3-Hydroxyacyl-[acyl-carrier protein] <=> H2O + But-2-enoyl-[acyl-carrier protein]  (cytosol)
   Genes: CP118969_1_1750 or CP118969_1_1948

17. (3R)-3-Hydroxybutanoyl-[acyl-carrier-protein] hydro-lyase, EC 2.3.1.85, 2.3.1.86
   D-3-Hydroxyhexanoyl-[acp] <=> H2O + (2E)-Hexenoyl-[acp]  (cytosol)
   Genes: CP118969_1_1143 or CP118969_1_1276 or CP118969_1_1733 or CP118969_1_1750 or CP118969_1_1753 or CP118969_1_1948

18. Hexanoyl-[acyl-carrier protein]:malonyl-CoA C-acyltransferase(decarboxylating, oxoacyl- and enoyl-reducing), EC 2.3.1.85, 2.3.1.86
   H+ + NADH + (2E)-Hexenoyl-[acp] => NAD + Hexanoyl-ACP  (cytosol)
   Genes: CP118969_1_1143 or CP118969_1_1276 or CP118969_1_1947

19. hexanoyl-[acyl-carrier protein]:malonyl-[acyl-carrier-protein] C-acyltransferase (decarboxylating), EC 2.3.1.180
   H+ + Hexanoyl-ACP + Malonyl-acyl-carrierprotein- => CO2 + 3-oxooctanoyl-acp + ACP  (cytosol)
   Genes: CP118969_1_1143 or CP118969_1_1276 or CP118969_1_1733 or CP118969_1_1752 or CP118969_1_1753 or CP118969_1_1756

20. (3R)-3-Hydroxyoctanoyl-[acyl-carrier-protein]:NADP+ oxidoreductase, EC 2.3.1.85, 2.3.1.86
   NADP + (R)-3-Hydroxyoctanoyl-[acyl-carrier protein] <=> H+ + NADPH + 3-oxooctanoyl-acp  (cytosol)
   Genes: CP118969_1_1143 or CP118969_1_1276 or CP118969_1_1753

21. Hexanoyl-[acyl-carrier protein]:oxoacyl- and enoyl-reducing and thioester-hydrolysing), EC 2.3.1.85, 2.3.1.86
   H+ + NADPH + (2E)-Hexenoyl-[acp] => NADP + Hexanoyl-ACP  (cytosol)
   Genes: CP118969_1_1143 or CP118969_1_1276 or CP118969_1_1947

22. (3R)-3-Hydroxypalmitoyl-[acyl-carrier-protein] hydro-lyase, EC 2.3.1.85, 2.3.1.86
   R-3-hydroxypalmitoyl-acyl-carrierprotein- <=> H2O + (2E)-Hexadecenoyl-[acp]  (cytosol)
   Genes: CP118969_1_1143 or CP118969_1_1276 or CP118969_1_1733 or CP118969_1_1750 or CP118969_1_1753 or CP118969_1_1948

23. Hexadecanoyl-[acyl-carrier protein]:malonyl-CoA C-acyltransferase(decarboxylating, oxoacyl- and enoyl-reducing), EC 2.3.1.85, 2.3.1.86
   H+ + NADH + (2E)-Hexadecenoyl-[acp] => NAD + hexadecanoyl-acp  (cytosol)
   Genes: CP118969_1_1143 or CP118969_1_1276 or CP118969_1_1947

24. Hexadecanoyl-[acyl-carrier protein:malonyl-CoA C-acyltransferase(decarboxylating, oxoacyl- and enoyl-reducing and thioester-hydrolysing), EC 2.3.1.85, 2.3.1.86
   H+ + NADPH + (2E)-Hexadecenoyl-[acp] => NADP + hexadecanoyl-acp  (cytosol)
   Genes: CP118969_1_1143 or CP118969_1_1276 or CP118969_1_1947

25. trans hexadecenoyl-[acp] reductase, EC 1.3.1.9
   H+ + NADH + (2E)-Hexadecenoyl-[acp] => NAD + Palmitoyl-ACP  (cytosol)
   Genes: CP118969_1_1947

26. trans hexadecenoyl-[acp] reductase (NADPH, B-specific), EC 1.3.1.10, 1.3.1.104, 1.3.1.39
   H+ + NADPH + (2E)-Hexadecenoyl-[acp] <=> NADP + Palmitoyl-ACP  (cytosol)
   Genes: CP118969_1_1947

27. (3R)-3-Hydroxybutanoyl-[acyl-carrier-protein] hydro-lyase, EC 2.3.1.85, 2.3.1.86
   (R)-3-Hydroxyoctanoyl-[acyl-carrier protein] => H2O + (2E)-Octenoyl-[acp]  (cytosol)
   Genes: CP118969_1_1143 or CP118969_1_1276 or CP118969_1_1733 or CP118969_1_1750 or CP118969_1_1753 or CP118969_1_1948

28. Octanoyl-[acyl-carrier protein]:malonyl-CoA C-acyltransferase(decarboxylating, oxoacyl- and enoyl-reducing), EC 2.3.1.85, 2.3.1.86
   H+ + NADH + (2E)-Octenoyl-[acp] => NAD + Octanoyl-ACP  (cytosol)
   Genes: CP118969_1_1143 or CP118969_1_1276 or CP118969_1_1947

29. Octanoyl-[acyl-carrier protein]:malonyl-[acyl-carrier-protein] C-acyltransferase (decarboxylating), EC 2.3.1.180
   H+ + Octanoyl-ACP + Malonyl-acyl-carrierprotein- => CO2 + 3-oxodecanoyl-acp + ACP  (cytosol)
   Genes: CP118969_1_1143 or CP118969_1_1276 or CP118969_1_1733 or CP118969_1_1752 or CP118969_1_1753 or CP118969_1_1756

30. (3R)-3-Hydroxydecanoyl-[acyl-carrier-protein]:NADP+ oxidoreductase, EC 2.3.1.85, 2.3.1.86
   H+ + NADPH + 3-oxodecanoyl-acp => NADP + (R)-3-Hydroxydecanoyl-[acyl-carrier protein]  (cytosol)
   Genes: CP118969_1_1143 or CP118969_1_1276 or CP118969_1_1753

31. (3R)-3-Hydroxybutanoyl-[acyl-carrier-protein] hydro-lyase, EC 2.3.1.85, 2.3.1.86
   (R)-3-Hydroxydecanoyl-[acyl-carrier protein] <=> H2O + (2E)-Decenoyl-[acp]  (cytosol)
   Genes: CP118969_1_1143 or CP118969_1_1276 or CP118969_1_1733 or CP118969_1_1750 or CP118969_1_1753 or CP118969_1_1948

32. Decanoyl-[acyl-carrier protein]:malonyl-CoA C-acyltransferase(decarboxylating, oxoacyl- and enoyl-reducing), EC 2.3.1.85, 2.3.1.86
   H+ + NADH + (2E)-Decenoyl-[acp] => NAD + Decanoyl-ACP  (cytosol)
   Genes: CP118969_1_1143 or CP118969_1_1276 or CP118969_1_1947

33. Decanoyl-[acyl-carrier protein]:malonyl-[acyl-carrier-protein] C-acyltransferase (decarboxylating), EC 2.3.1.180
   H+ + Decanoyl-ACP + Malonyl-acyl-carrierprotein- => CO2 + 3-oxododecanoyl-acp + ACP  (cytosol)
   Genes: CP118969_1_1143 or CP118969_1_1276 or CP118969_1_1733 or CP118969_1_1752 or CP118969_1_1753 or CP118969_1_1756

34. (3R)-3-Hydroxydodecanoyl-[acyl-carrier-protein]:NADP+ oxidoreductase, EC 2.3.1.85, 2.3.1.86
   NADP + D-3-Hydroxydodecanoyl-[acp] <=> H+ + NADPH + 3-oxododecanoyl-acp  (cytosol)
   Genes: CP118969_1_1143 or CP118969_1_1276 or CP118969_1_1753

35. fatty-acyl-ACP hydrolase, EC 3.1.2.14
   H2O + Decanoyl-ACP => H+ + ACP + Decanoate  (cytosol)

36. Decanoyl-[acyl-carrier protein]:malonyl-CoA C-acyltransferase(decarboxylating, oxoacyl- and enoyl-reducing and thioester-hydrolysing), EC 2.3.1.85, 2.3.1.86
   H+ + NADPH + (2E)-Decenoyl-[acp] => NADP + Decanoyl-ACP  (cytosol)
   Genes: CP118969_1_1143 or CP118969_1_1276 or CP118969_1_1947

37. fatty-acyl-ACP hydrolase, EC 3.1.2.14
   H2O + Octanoyl-ACP => H+ + ACP + octanoate  (cytosol)

38. Octanoyl-[acyl-carrier protein]:malonyl-CoA C-acyltransferase(decarboxylating, oxoacyl- and enoyl-reducing and thioester-hydrolysing), EC 2.3.1.85, 2.3.1.86
   H+ + NADPH + (2E)-Octenoyl-[acp] => NADP + Octanoyl-ACP  (cytosol)
   Genes: CP118969_1_1143 or CP118969_1_1276 or CP118969_1_1947

39. (3R)-3-Hydroxypalmitoyl-[acyl-carrier-protein] hydro-lyase, EC 2.3.1.85, 2.3.1.86
   HMA <=> H2O + (2E)-Tetradecenoyl-[acp]  (cytosol)
   Genes: CP118969_1_1143 or CP118969_1_1276 or CP118969_1_1733 or CP118969_1_1750 or CP118969_1_1753 or CP118969_1_1948

40. Tetradecanoyl-[acyl-carrier protein]:malonyl-CoA C-acyltransferase(decarboxylating, oxoacyl- and enoyl-reducing), EC 2.3.1.85, 2.3.1.86
   H+ + NADH + (2E)-Tetradecenoyl-[acp] => NAD + Myristoyl-ACP  (cytosol)
   Genes: CP118969_1_1143 or CP118969_1_1276 or CP118969_1_1947

41. Tetradecanoyl-[acyl-carrier protein]:malonyl-[acyl-carrier-protein] C-acyltransferase (decarboxylating), EC 2.3.1.180
   H+ + Myristoyl-ACP + Malonyl-acyl-carrierprotein- => CO2 + 3-oxohexadecanoyl-acp + ACP  (cytosol)
   Genes: CP118969_1_1143 or CP118969_1_1276 or CP118969_1_1733 or CP118969_1_1752 or CP118969_1_1753 or CP118969_1_1756

42. (3R)-3-Hydroxypalmitoyl-[acyl-carrier-protein]:NADP+ oxidoreductase, EC 2.3.1.85, 2.3.1.86
   NADP + R-3-hydroxypalmitoyl-acyl-carrierprotein- <=> H+ + NADPH + 3-oxohexadecanoyl-acp  (cytosol)
   Genes: CP118969_1_1143 or CP118969_1_1276 or CP118969_1_1753

43. fatty-acyl-ACP hydrolase, EC 3.1.2.14
   H2O + Myristoyl-ACP => H+ + ACP + Myristic acid  (cytosol)

44. Tetradecanoyl-[acyl-carrier protein]:malonyl-CoA C-acyltransferase(decarboxylating, oxoacyl- and enoyl-reducing and thioester-hydrolysing), EC 2.3.1.85, 2.3.1.86
   H+ + NADPH + (2E)-Tetradecenoyl-[acp] => NADP + Myristoyl-ACP  (cytosol)
   Genes: CP118969_1_1143 or CP118969_1_1276 or CP118969_1_1947

45. (3R)-3-Hydroxybutanoyl-[acyl-carrier protein]:NADP+ oxidoreductase, EC 2.3.1.85, 2.3.1.86
   NADP + (R)-3-Hydroxybutanoyl-[acyl-carrier protein] <=> H+ + NADPH + Acetoacetyl-ACP  (cytosol)
   Genes: CP118969_1_1143 or CP118969_1_1276 or CP118969_1_1753

46. Acyl-[acyl-carrier-protein]:malonyl-[acyl-carrier-protein] C-acyltransferase (decarboxylating), EC 2.3.1.180
   H+ + Malonyl-acyl-carrierprotein- + Acetyl-ACP => CO2 + Acetoacetyl-ACP + ACP  (cytosol)
   Genes: CP118969_1_1143 or CP118969_1_1276 or CP118969_1_1733 or CP118969_1_1752 or CP118969_1_1753 or CP118969_1_1756

47. Dodecanoyl-[acyl-carrier protein]: malonyl-CoA C-acyltransferase(decarboxylating, oxoacyl- and enoyl-reducing and thioester-hydrolysing), EC 2.3.1.85, 2.3.1.86
   H+ + NADPH + (2E)-Dodecenoyl-[acp] => NADP + Dodecanoyl-ACP  (cytosol)
   Genes: CP118969_1_1143 or CP118969_1_1276 or CP118969_1_1947

48. 4-methyl-3-oxo-hexanoyl-ACP:NADP+ oxidoreductase, EC 1.1.1.100
   H+ + NADPH + 4-methyl-3-oxo-hexanoyl-ACP <=> NADP + 4-methyl-3-hydroxy-hexanoyl-ACP  (cytosol)

49. 6-methyl-3-oxo-octanoyl-ACP:NADP+ oxidoreductase, EC 1.1.1.100
   H+ + NADPH + 6-methyl-3-oxo-octanoyl-ACP <=> NADP + 6-methyl-3-hydroxy-octanoyl-ACP  (cytosol)

50. 8-methyl-3-oxo-decanoyl-ACP:NADP+ oxidoreductase, EC 1.1.1.100
   H+ + NADPH + 8-methyl-3-oxo-decanoyl-ACP <=> NADP + 8-methyl-3-hydroxy-decanoyl-ACP  (cytosol)

51. 10-methyl-3-oxo-dodecanoyl-ACP:NADP+ oxidoreductase, EC 1.1.1.100
   H+ + NADPH + 10-methyl-3-oxo-dodecanoyl-ACP <=> NADP + 10-methyl-3-hydroxy-dodecanoyl-ACP  (cytosol)

52. 12-methyl-3-oxo-tetra-decanoyl-ACP:NADP+ oxidoreductase, EC 1.1.1.100
   H+ + NADPH + 12-methyl-3-oxo-tetra-decanoyl-ACP <=> NADP + 12-methyl-3-hydroxy-tetra-decanoyl-ACP  (cytosol)

53. 14-methyl-3-oxo-hexa-decanoyl-ACP:NADP+ oxidoreductase, EC 1.1.1.100
   H+ + NADPH + 14-methyl-3-oxo-hexa-decanoyl-ACP <=> NADP + 14-methyl-3-hydroxy-hexa-decanoyl-ACP  (cytosol)

54. 5-methyl-3-oxo-hexanoyl-ACP:NADP+ oxidoreductase, EC 1.1.1.100
   H+ + NADPH + 5-methyl-3-oxo-hexanoyl-ACP <=> NADP + 5-methyl-3-hydroxy-hexanoyl-ACP  (cytosol)

55. 7-methyl-3-oxo-octanoyl-ACP:NADP+ oxidoreductase, EC 1.1.1.100
   H+ + NADPH + 7-methyl-3-oxo-octanoyl-ACP <=> NADP + 7-methyl-3-hydroxy-octanoyl-ACP  (cytosol)

56. 9-methyl-3-oxo-decanoyl-ACP:NADP+ oxidoreductase, EC 1.1.1.100
   H+ + NADPH + 9-methyl-3-oxo-decanoyl-ACP <=> NADP + 9-methyl-3-hydroxy-decanoyl-ACP  (cytosol)

57. 11-methyl-3-oxo-dodecanoyl-ACP:NADP+ oxidoreductase, EC 1.1.1.100
   H+ + NADPH + 11-methyl-3-oxo-dodecanoyl-ACP <=> NADP + 11-methyl-3-hydroxy-dodecanoyl-ACP  (cytosol)

58. 13-methyl-3-oxo-tetra-decanoyl-ACP:NADP+ oxidoreductase, EC 1.1.1.100
   H+ + NADPH + 13-methyl-3-oxo-tetra-decanoyl-ACP <=> NADP + 13-methyl-3-hydroxy-tetra-decanoyl-ACP  (cytosol)

59. 15-methyl-3-oxo-hexa-decanoyl-ACP:NADP+ oxidoreductase, EC 1.1.1.100
   H+ + NADPH + 15-methyl-3-oxo-hexa-decanoyl-ACP <=> NADP + 15-methyl-3-hydroxy-hexa-decanoyl-ACP  (cytosol)

60. 4-methyl-3-oxo-pentanoyl-ACP:NADP+ oxidoreductase, EC 1.1.1.100
   H+ + NADPH + 4-methyl-3-oxo-pentanoyl-ACP <=> NADP + 4-methyl-3-hydroxy-pentanoyl-ACP  (cytosol)

61. 6-methyl-3-oxo-heptanoyl-ACP:NADP+ oxidoreductase, EC 1.1.1.100
   H+ + NADPH + 6-methyl-3-oxo-heptanoyl-ACP <=> NADP + 6-methyl-3-hydroxy-heptanoyl-ACP  (cytosol)

62. 8-methyl-3-oxo-nonanoyl-ACP:NADP+ oxidoreductase, EC 1.1.1.100
   H+ + NADPH + 8-methyl-3-oxo-nonanoyl-ACP <=> NADP + 8-methyl-3-hydroxy-nonanoyl-ACP  (cytosol)

63. 10-methyl-3-oxo-undecanoyl-ACP:NADP+ oxidoreductase, EC 1.1.1.100
   H+ + NADPH + 10-methyl-3-oxo-undecanoyl-ACP <=> NADP + 10-methyl-3-hydroxy-undecanoyl-ACP  (cytosol)

64. 12-methyl-3-oxo-tridecanoyl-ACP:NADP+ oxidoreductase, EC 1.1.1.100
   H+ + NADPH + 12-methyl-3-oxo-tridecanoyl-ACP <=> NADP + 12-methyl-3-hydroxy-tridecanoyl-ACP  (cytosol)

65. 14-methyl-3-oxo-pentadecanoyl-ACP:NADP+ oxidoreductase, EC 1.1.1.100
   H+ + NADPH + 14-methyl-3-oxo-pentadecanoyl-ACP <=> NADP + 14-methyl-3-hydroxy-pentadecanoyl-ACP  (cytosol)

66. 3-Hydroxyoctodecanoyl-ACP:NADP+ oxidoreductase, EC 1.1.1.100
   H+ + NADPH + 3-Oxooctodecanoyl-ACP <=> NADP + 3-Hydroxyoctodecanoyl-ACP  (cytosol)

67. acyl-[acyl-carrier-protein]:NAD+ oxidoreductase, EC 1.3.1.9
   H+ + NADH + trans-2,3-Dehydroacyl-[acyl-carrier protein] => NAD + Acyl-[acyl-carrier protein]  (cytosol)
   Genes: CP118969_1_1947

68. Acyl-[acyl-carrier protein]:NADP+ oxidoreductase (A-specific), EC 1.3.1.10, 1.3.1.104, 1.3.1.39
   H+ + NADPH + trans-2,3-Dehydroacyl-[acyl-carrier protein] => NADP + Acyl-[acyl-carrier protein]  (cytosol)
   Genes: CP118969_1_1947

69. (3R)-3-Hydroxypalmitoyl-[acyl-carrier protein] hydro-lyase, EC 4.2.1.59
   R-3-hydroxypalmitoyl-acyl-carrierprotein- <=> H2O + 2-Hexadecenoyl-[acyl-carrier protein]  (cytosol)
   Genes: CP118969_1_1750 or CP118969_1_1948

70. rxn07579, EC 1.3.1.9
   H+ + NADH + (2E)-Octadecenoyl-[acp] => NAD + Stearoyl-[acyl-carrier protein]  (cytosol)
   Genes: CP118969_1_1947

71. RXN-9548, EC 3.1.2.14
   H2O + Stearoyl-[acyl-carrier protein] => H+ + ACP + ocdca  (cytosol)

72. 3-oxoacyl-[acyl-carrier-protein] reductase (n-C12:1), EC 1.1.1.100
   H+ + NADPH + 3-oxo-cis-dodec-5-enoyl-[acyl-carrier protein] <=> NADP + (R)-3-hydroxy-cis-dodec-5-enoyl-[acyl-carrier protein]  (cytosol)

73. 3-hydroxyacyl-[acyl-carrier-protein] dehydratase (n-C12:1), EC 4.2.1.59
   (R)-3-hydroxy-cis-dodec-5-enoyl-[acyl-carrier protein] => H2O + trans-3-cis-5-dodecenoyl-[acyl-carrier protein]  (cytosol)
   Genes: CP118969_1_1750 or CP118969_1_1948

74. enoyl-[acyl-carrier-protein] reductase (NADH) (n-C12:1), EC 1.3.1.9
   H+ + NADH + trans-3-cis-5-dodecenoyl-[acyl-carrier protein] <=> NAD + cis-dodec-5-enoyl-[acyl-carrier protein]  (cytosol)
   Genes: CP118969_1_1947

75. enoyl-[acyl-carrier-protein] reductase (NADPH) (n-C12:1), EC 1.3.1.10, 1.3.1.104, 1.3.1.39
   H+ + NADPH + trans-3-cis-5-dodecenoyl-[acyl-carrier protein] <=> NADP + cis-dodec-5-enoyl-[acyl-carrier protein]  (cytosol)
   Genes: CP118969_1_1947

76. 3-oxoacyl-[acyl-carrier-protein] reductase (n-C14:1), EC 1.1.1.100
   H+ + NADPH + 3-oxo-cis-myristol-7-eoyl-[acyl-carrier protein] <=> NADP + (R)-3-hydroxy-cis-myristol-7-eoyl-[acyl-carrier protein]  (cytosol)

77. 3-hydroxyacyl-[acyl-carrier-protein] dehydratase (n-C14:1), EC 4.2.1.59
   (R)-3-hydroxy-cis-myristol-7-eoyl-[acyl-carrier protein] => H2O + trans-3-cis-7-myristoleoyl-[acyl-carrier protein]  (cytosol)
   Genes: CP118969_1_1750 or CP118969_1_1948

78. enoyl-[acyl-carrier-protein] reductase (NADH) (n-C14:1), EC 1.3.1.9
   H+ + NADH + trans-3-cis-7-myristoleoyl-[acyl-carrier protein] <=> NAD + Tetradecenoyl-ACP  (cytosol)
   Genes: CP118969_1_1947

79. enoyl-[acyl-carrier-protein] reductase (NADPH) (n-C14:1), EC 1.3.1.10, 1.3.1.104, 1.3.1.39
   H+ + NADPH + trans-3-cis-7-myristoleoyl-[acyl-carrier protein] <=> NADP + Tetradecenoyl-ACP  (cytosol)
   Genes: CP118969_1_1947

80. 3-oxoacyl-[acyl-carrier-protein] reductase (n-C16:1), EC 1.1.1.100
   H+ + NADPH + 3-oxo-cis-palm-9-eoyl-[acyl-carrier protein] <=> NADP + (R)-3-hydroxy-cis-palm-9-eoyl-[acyl-carrier protein]  (cytosol)

81. 3-hydroxyacyl-[acyl-carrier-protein] dehydratase (n-C16:1), EC 4.2.1.59
   (R)-3-hydroxy-cis-palm-9-eoyl-[acyl-carrier protein] => H2O + trans-3-cis-9-palmitoleoyl-[acyl-carrier protein]  (cytosol)
   Genes: CP118969_1_1750 or CP118969_1_1948

82. enoyl-[acyl-carrier-protein] reductase (NADH) (n-C16:1), EC 1.3.1.9
   H+ + NADH + trans-3-cis-9-palmitoleoyl-[acyl-carrier protein] <=> NAD + Hexadecenoyl-ACP  (cytosol)
   Genes: CP118969_1_1947

83. enoyl-[acyl-carrier-protein] reductase (NADPH) (n-C16:1), EC 1.3.1.10, 1.3.1.104, 1.3.1.39
   H+ + NADPH + trans-3-cis-9-palmitoleoyl-[acyl-carrier protein] <=> NADP + Hexadecenoyl-ACP  (cytosol)
   Genes: CP118969_1_1947

84. 3-oxoacyl-[acyl-carrier-protein] reductase (n-C18:0), EC 1.1.1.100
   H+ + NADPH + 3-Oxooctadecanoyl-[acyl-carrier protein] <=> NADP + R-3-Hydroxyoctadecanoyl-acyl-carrierprotein-  (cytosol)

85. 3-hydroxyacyl-[acyl-carrier-protein] dehydratase (n-C18:0), EC 4.2.1.59
   R-3-Hydroxyoctadecanoyl-acyl-carrierprotein- => H2O + trans-octadec-2-enoyl-[acyl-carrier protein]  (cytosol)
   Genes: CP118969_1_1750 or CP118969_1_1948

86. 3-oxoacyl-[acyl-carrier-protein] reductase (n-C18:1), EC 1.1.1.100
   H+ + NADPH + 3-oxo-cis-vacc-11-enoyl-[acyl-carrier protein] <=> NADP + (R)-3-hydroxy-cis-vacc-11-enoyl-[acyl-carrier protein]  (cytosol)

87. 3-hydroxyacyl-[acyl-carrier-protein] dehydratase (n-C18:1), EC 4.2.1.59
   (R)-3-hydroxy-cis-vacc-11-enoyl-[acyl-carrier protein] => H2O + trans-3-cis-11-vacceoyl-[acyl-carrier protein]  (cytosol)
   Genes: CP118969_1_1750 or CP118969_1_1948

88. enoyl-[acyl-carrier-protein] reductase (NADH) (n-C18:1), EC 1.3.1.9
   H+ + NADH + trans-3-cis-11-vacceoyl-[acyl-carrier protein] <=> NAD + Octadecenoyl-ACP  (cytosol)
   Genes: CP118969_1_1947

89. enoyl-[acyl-carrier-protein] reductase (NADPH) (n-C18:1), EC 1.3.1.10, 1.3.1.104, 1.3.1.39
   H+ + NADPH + trans-3-cis-11-vacceoyl-[acyl-carrier protein] <=> NADP + Octadecenoyl-ACP  (cytosol)
   Genes: CP118969_1_1947

90. fatty-acyl-ACP hydrolase, EC 3.1.2.14
   H2O + Octadecanoyl-ACP => H+ + ACP + ocdca  (cytosol)

Genes: CP118969_1_1305, CP118969_1_61, CP118969_1_1143, CP118969_1_1276, CP118969_1_1947, CP118969_1_1750, CP118969_1_1948, CP118969_1_1733, CP118969_1_1753, CP118969_1_1752, CP118969_1_1756, CP118969_1_105, CP118969_1_1677, CP118969_1_1701, CP118969_1_2240

Subsystem: anteiso-branched-chain fatty acid biosynthesis